Lactobacillus sakei strain LK-145 (Tjmoutinho/Lactobacillus): Methane metabolism
Organism: Latilactobacillus sakei
3 reactions and 4 genes.
The model file names no subsystems; reactions are grouped by the subsystem or pathway that their identifiers have in BiGG, VMH, KEGG or MetaCyc, so a group may be only a fragment of its pathway.

1. ATP:D-fructose-6-phosphate 1-phosphotransferase (rxn00545_c), EC 2.7.1.11
   ATP + D-fructose-6-phosphate ⇌ ADP + H+ + D-fructose-1,6-bisphosphate  (cytosol)
   Genes: 1599__SBML_DOT>SBML_DOT__peg_._906 or 1599__SBML_DOT>SBML_DOT__peg_._70

2. D-Fructose-1,6-bisphosphate 1-phosphohydrolase (rxn00549_c), EC 3.1.3.11
   H2O + D-fructose-1,6-bisphosphate → Phosphate + D-fructose-6-phosphate  (cytosol)
   Genes: 1599__SBML_DOT>SBML_DOT__peg_._90

3. D-fructose-1,6-bisphosphate D-glyceraldehyde-3-phosphate-lyase (glycerone-phosphate-forming) (rxn00786_c), EC 4.1.2.13
   D-fructose-1,6-bisphosphate ⇌ Glycerone-phosphate + Glyceraldehyde3-phosphate  (cytosol)
   Genes: 1599__SBML_DOT>SBML_DOT__peg_._342